Lactobacillus gasseri 2016 (Tjmoutinho/Lactobacillus), a genome-scale metabolic model of Lactobacillus gasseri 2016: subsystems with one or two reactions
The model file names no subsystems; reactions are grouped by the subsystem or pathway that their identifiers have in BiGG, VMH, KEGG or MetaCyc, so a group may be only a fragment of its pathway.

Limonene and pinene degradation
1. trans-2-Methyl-5-isopropylhexa-2,5-dienal dehydrogenase, EC 1.2.1.-
   H2O + NAD + trans-2-Methyl-5-isopropylhexa-2,5-dienal ⇌ NADH + 2 H+ + trans-2-Methyl-5-isopropylhexa-2,5-dienoic acid  (cytosol)
   Genes: 1346615_._3_._peg_._396
2. cis-2-Methyl-5-isopropylhexa-2,5-dienal dehydrogenase, EC 1.2.1.-
   H2O + NAD + cis-2-Methyl-5-isopropylhexa-2,5-dienal ⇌ NADH + 2 H+ + cis-2-Methyl-5-isopropylhexa-2,5-dienoic acid  (cytosol)
   Genes: 1346615_._3_._peg_._396

S-adenosyl-L-methionine cycle I
1. S-ribosylhomocysteine lyase, EC 4.4.1.21
   S-Ribosylhomocysteine → Homocysteine + 4-5-dihydroxy-2-3-pentanedione  (cytosol)
   Genes: 1346615_._3_._peg_._1700

Methane metabolism
1. ATP:D-fructose-6-phosphate 1-phosphotransferase, EC 2.7.1.11
   ATP + D-fructose-6-phosphate ⇌ ADP + H+ + D-fructose-1,6-bisphosphate  (cytosol)
   Genes: 1346615_._3_._peg_._190 or (1346615_._3_._peg_._1395 or 1346615_._3_._peg_._1396)
2. D-fructose-1,6-bisphosphate D-glyceraldehyde-3-phosphate-lyase (glycerone-phosphate-forming), EC 4.1.2.13
   D-fructose-1,6-bisphosphate ⇌ Glycerone-phosphate + Glyceraldehyde3-phosphate  (cytosol)
   Genes: 1346615_._3_._peg_._1092

Citrate cycle (TCA cycle)
1. acetyl-CoA:oxaloacetate C-acetyltransferase [(pro-S)-carboxymethyl-forming, ADP-phosphorylating], EC 2.3.3.8
   ATP + CoA + Citrate ⇌ ADP + Phosphate + Acetyl-CoA + Oxaloacetate  (cytosol)
   Genes: 1346615_._3_._peg_._587
2. (S)-malate hydro-lyase (fumarate-forming), EC 4.2.1.2
   L-Malate ⇌ H2O + Fumarate  (cytosol)
   Genes: 1346615_._3_._peg_._154

(aminomethyl)phosphonate degradation
1. diphosphate phosphohydrolase, EC 3.6.1.1
   H2O + PPi → 2 Phosphate + H+  (cytosol)
   Genes: 1346615_._3_._peg_._318

beta-Alanine metabolism
1. N-Acetyl-beta-alanine amidohydrolase, EC 3.5.1.21
   H2O + N-Acetyl-beta-alanine ⇌ Acetate + beta-Alanine  (cytosol)
   Genes: 1346615_._3_._peg_._1551

Phosphonate and phosphinate metabolism
1. CTP:ethanolamine-phosphate cytidylyltransferase, EC 2.7.7.14
   CTP + Ciliatine ⇌ PPi + H+ + CMPciliatine  (cytosol)
   Genes: 1346615_._3_._peg_._726

Ascorbate and aldarate metabolism
1. galactarate hydro-lyase (5-dehydro-4-deoxy-D-glucarate-forming), EC 4.2.1.42
   D-Mucic acid → H2O + 5-Dehydro-4-deoxy-D-glucarate  (cytosol)
   Genes: 1346615_._3_._peg_._454
2. rxn07493, EC 2.7.7.-, 2.7.7.69
   Phosphate + H+ + GDP-L-galactose ⇌ GDP + L-Galactose 1-phosphate  (cytosol)
   Genes: 1346615_._3_._peg_._218

Taurine and hypotaurine metabolism
1. ATP:acetate phosphotransferase, EC 2.7.2.1, 2.7.2.15
   ATP + Acetate ⇌ ADP + Acetylphosphate  (cytosol)
   Genes: 1346615_._3_._peg_._1060 or 1346615_._3_._peg_._588
2. acetyl-CoA:phosphate acetyltransferase, EC 2.3.1.8
   Phosphate + Acetyl-CoA ⇌ CoA + Acetylphosphate  (cytosol)
   Genes: 1346615_._3_._peg_._616

pyruvate fermentation to opines
1. N-(D-1-carboxyethyl)-beta-alanine:NAD+ oxidoreductase (beta-alanine-forming), EC 1.5.1.26
   H2O + NAD + beta-Alanopine ⇌ NADH + Pyruvate + H+ + beta-Alanine  (cytosol)
   Genes: 1346615_._3_._peg_._140

Phenylalanine metabolism
1. acetaldehyde:NAD+ oxidoreductase (CoA-acetylating), EC 1.2.1.10
   NAD + CoA + Acetaldehyde ⇌ NADH + Acetyl-CoA + H+  (cytosol)
   Genes: 1346615_._3_._peg_._1645
2. L-phenylalanine carboxy-lyase (phenylethylamine-forming), EC 4.1.1.28, 4.1.1.53
   L-Phenylalanine + H+ → CO2 + Phenethylamine  (cytosol)
   Genes: 1346615_._3_._peg_._404

Fatty Acid Degradation
1. Acetyl-CoA:acetyl-CoA C-acetyltransferase, EC 2.3.1.9
   2 Acetyl-CoA ⇌ CoA + Acetoacetyl-CoA  (cytosol)
   Genes: 1346615_._3_._peg_._696 or 1346615_._3_._peg_._696
2. primary_alcohol:NAD+ oxidoreductase, EC 1.1.1.1, 1.1.1.71
   NAD + 1-Alcohol ⇌ NADH + H+ + RCHO  (cytosol)
   Genes: 1346615_._3_._peg_._1645

L-proline biosynthesis II (from arginine)
1. L-Citrulline N5-carbamoyldihydrolase, EC 3.5.1.20
   H2O + 2 H+ + Citrulline ⇌ CO2 + NH3 + Ornithine  (cytosol)
   Genes: 1346615_._3_._peg_._1487 or 1346615_._3_._peg_._268

poly(ribitol phosphate) wall teichoic acid biosynthesis I (B. subtilis)
1. UDP-N-acetyl-D-mannosamine:N-acetyl-beta-D-glucosaminyldiphosphoundecaprenol beta-1,4-N-acetylmannosaminyltransferase, EC 2.4.1.187
   UDP-N-acetyl-D-mannosamine + Undecaprenyl diphospho N-acetyl-glucosamine ⇌ UDP + N-Acetyl-beta-D-mannosaminyl-1,4-N-acetyl-D- glucosaminyldiphosphoundecaprenol  (cytosol)
   Genes: 1346615_._3_._peg_._1621

Steroid biosynthesis
1. rxn07312, EC 2.1.1.41
   S-Adenosyl-L-methionine + Cycloartenol ⇌ S-Adenosyl-homocysteine + H+ + 24-Methylenecycloartanol  (cytosol)
   Genes: 1346615_._3_._peg_._139
2. S-Adenosyl-L-methionine:zymosterol C-methyltransferase, EC 2.1.1.41
   S-Adenosyl-L-methionine + Zymosterol ⇌ S-Adenosyl-homocysteine + H+ + Fecosterol  (cytosol)
   Genes: 1346615_._3_._peg_._139

Sphingolipid metabolism
1. Sphingomyelin cholinephosphohydrolase, EC 3.1.4.12
   H2O + Sphingomyelin ⇌ H+ + Ceramide + Phosphocholine  (cytosol)
   Genes: 1346615_._3_._peg_._187
2. Acylneuraminyl hydrolase, EC 3.2.1.18
   Neu5Ac + Cerebroside ⇌ H2O + GM4  (cytosol)
   Genes: 1346615_._3_._peg_._1024

fructan biosynthesis
1. sucrose:sucrose 1'-beta-D-fructosyltransferase, EC 2.4.1.99
   2 Sucrose ⇌ D-Glucose + 1F-beta-D-Fructosylsucrose  (cytosol)
   Genes: 1346615_._3_._peg_._1617 or 1346615_._3_._peg_._1762

glycerol degradation I
1. glycerol transport in/out via diffusion reversible
   Glycerol [cytosol] ⇌ Glycerol [extracellular]
   Genes: 1346615_._3_._peg_._1104

citrate lyase activation
1. ATP:3'-dephospho-CoA 5-triphosphoribosyltransferase, EC 2.4.2.52, 2.7.8.25
   ATP + Dephospho-CoA ⇌ Adenine + 2'-(5''-triphosphoribosyl)-3'-dephospho-CoA  (cytosol)
   Genes: 1346615_._3_._peg_._567

Inositol phosphate metabolism
1. ATP:1D-myo-inositol-1,3,4,6-tetrakisphosphate 5-phosphotransferase, EC 2.7.1.140
   ATP + Inositol 1,3,4,6-tetrakisphosphate ⇌ ADP + Inositol 1,3,4,5,6-pentakisphosphate  (cytosol)
   Genes: 1346615_._3_._peg_._1708

Clavulanic acid biosynthesis
1. rxn03762, EC 2.5.1.66
   L-Arginine + Glyceraldehyde3-phosphate ⇌ Phosphate + H+ + L-N2-(2-Carboxyethyl)arginine  (cytosol)
   Genes: 1346615_._3_._peg_._857

Carbon fixation in photosynthetic organisms
1. Sedoheptulose 1,7-bisphosphate D-glyceraldehyde-3-phosphate-lyase, EC 4.1.2.-, 4.1.2.13
   Sedoheptulose 1,7-bisphosphate ⇌ Glycerone-phosphate + D-Erythrose4-phosphate  (cytosol)
   Genes: 1346615_._3_._peg_._1092
2. D-fructose-6-phosphate D-erythrose-4-phosphate-lyase (adding phosphate; acetyl-phosphate-forming), EC 4.1.2.22
   Phosphate + D-fructose-6-phosphate → H2O + Acetylphosphate + D-Erythrose4-phosphate  (cytosol)
   Genes: 1346615_._3_._peg_._1190

Synthesis and degradation of ketone bodies
1. acetyl-CoA:acetoacetyl-CoA C-acetyltransferase (thioester-hydrolysing, carboxymethyl-forming), EC 2.3.3.10, 4.1.3.5
   H2O + Acetyl-CoA + Acetoacetyl-CoA → CoA + H+ + HMG-CoA  (cytosol)
   Genes: 1346615_._3_._peg_._694

Ether lipid metabolism
1. rxn07261, EC 2.7.8.1
   CMP + 2 H+ + Plasmenylethanolamine ⇌ CDPethanolamine + 1-Alkenyl-2-acylglycerol  (cytosol)
   Genes: 1346615_._3_._peg_._528
2. CDPethanolamine:1-alkyl-2-acylglycerol ethanolaminephosphotransferase, EC 2.7.8.1
   CDPethanolamine + 1-Alkyl-2-acylglycerol ⇌ CMP + 2 H+ + 1-Alkyl-2-acylglycerophosphoethanolamine  (cytosol)
   Genes: 1346615_._3_._peg_._528

succinoglycan biosynthesis
1. UDP galactose:undecaprenyl-phosphate galactose phosphotransferase, EC 2.7.8.6
   UDP-galactose + Undecaprenylphosphate ⇌ UMP + alpha-D-Galactosyl-diphosphoundecaprenol  (cytosol)
   Genes: 1346615_._3_._peg_._473

Polycyclic aromatic hydrocarbon degradation
1. rxn03921, EC 1.2.1.-
   H2O + NAD + 1-Hydroxy-2-naphthaldehyde ⇌ NADH + 2 H+ + 1-Hydroxy-2-naphthoate  (cytosol)
   Genes: 1346615_._3_._peg_._396
2. 2-formylbenzoate:NAD+ oxidoreductase, EC 1.2.1.78
   H2O + NAD + o-Formylbenzoic acid ⇌ NADH + 2 H+ + Phthalate  (cytosol)
   Genes: 1346615_._3_._peg_._396

Lysine degradation
1. 6-Amino-2-oxohexanoate cyclation
   2-Oxo-6-aminocaproate → H2O + H+ + delta1-Piperideine-2-carboxylate  (cytosol)

Chloroalkane and chloroalkene degradation
1. trans-3-Chloro-2-propene-1-ol:NAD+ oxidoreductase, EC 1.1.1.1
   NAD + trans-3-Chloro-2-propene-1-ol ⇌ NADH + H+ + 3-Chloroallyl aldehyde  (cytosol)
   Genes: 1346615_._3_._peg_._1645
2. cis-3-Chloro-2-propene-1-ol:NAD+ oxidoreductase, EC 1.1.1.1
   NAD + cis-3-Chloro-2-propene-1-ol ⇌ NADH + H+ + cis-3-Chloroallyl aldehyde  (cytosol)
   Genes: 1346615_._3_._peg_._1645

Flavone and flavonol biosynthesis
1. S-Adenosyl-L-methionine:5,7,4'-trihydroxyflavone 4'-O-methyltransferase, EC 2.1.1.75
   S-Adenosyl-L-methionine + Apigenin ⇌ S-Adenosyl-homocysteine + H+ + Acacetin  (cytosol)
   Genes: 1346615_._3_._peg_._104 or 1346615_._3_._peg_._105

Butanoate metabolism
1. (R)-Acetoin racemase, EC 5.1.2.4
   ACTN ⇌ (S)-Acetoin  (cytosol)
   Genes: 1346615_._3_._peg_._71

rubber biosynthesis
1. Farnesyl diphosphate:Isopentenyl diphosphate farnesyl cistransferase, EC 2.5.1.-
   Isopentenyldiphosphate + Farnesyldiphosphate → PPi + H+ + trans,trans,cis-Geranylgeranyl diphosphate  (cytosol)
   Genes: 1346615_._3_._peg_._113

Nitrogen metabolism
1. nitrite:NADP+ oxidoreductase, EC 1.7.1.2, 1.7.1.3
   H2O + NADP + Nitrite ⇌ NADPH + H+ + Nitrate  (cytosol)
   Genes: 1346615_._3_._peg_._1016

sophoraflavanone G biosynthesis
1. dimethylallyl-diphosphate:leachianone-G 2''-dimethylallyltransferase, EC 2.5.1.71
   DMAPP + Leachianone G ⇌ PPi + H+ + Sophoraflavanone G  (cytosol)
   Genes: 1346615_._3_._peg_._702

heterolactic fermentation
1. rxn11040, EC 1.1.1.343, 1.1.1.44
   NAD + 6-Phospho-D-gluconate ⇌ NADH + CO2 + D-Ribulose5-phosphate  (cytosol)
   Genes: 1346615_._3_._peg_._1425

ATP biosynthesis
1. F(1)-ATPase, EC 3.6.3.14, 7.1.2.2
   ADP [cytosol] + Phosphate [cytosol] + 4 H+ [extracellular] ⇌ H2O [cytosol] + ATP [cytosol] + 3 H+ [cytosol]
   Genes: 1346615_._3_._peg_._559 and 1346615_._3_._peg_._560 and 1346615_._3_._peg_._561 and 1346615_._3_._peg_._562

D-Alanine metabolism
1. alanine racemase, EC 5.1.1.1
   L-Alanine ⇌ D-Alanine  (cytosol)
   Genes: 1346615_._3_._peg_._895 or 1346615_._3_._peg_._1268
2. D-AlanineD-Alanine ligase (ADP-forming), EC 6.3.2.4
   ATP + 2 D-Alanine → ADP + Phosphate + H+ + Ala-Ala  (cytosol)

Lipopolysaccharide biosynthesis
1. CTP:3-deoxy-D-manno-octulosonate cytidylyltransferase, EC 2.7.7.38
   CTP + KDO → PPi + H+ + CMP-KDO  (cytosol)
   Genes: 1346615_._3_._peg_._114

superpathway of methylglyoxal degradation
1. D-lactate dehydrogenase, EC 1.1.-.-, 1.1.2.4, 1.1.5.-
   D-Lactate + Ubiquinone-8 → Pyruvate + Ubiquinol-8  (cytosol)
   Genes: 1346615_._3_._peg_._1475

aerobic respiration I (cytochrome c)
1. dihydronicotinamide adenine dinucleotide-coenzyme Q reductase, EC 1.6.5.2, 1.6.5.3, 1.6.5.9
   NADH + H+ + Ubiquinone-8 → NAD + Ubiquinol-8  (cytosol)
   Genes: 1346615_._3_._peg_._390

dibenzothiophene desulfurization
1. 2'-hydroxybiphenyl-2-sulfinate sulfohydrolase, EC 3.13.1.3
   H2O + 2'-Hydroxybiphenyl-2-sulfinate ⇌ Sulfite + 2-Biphenylol  (cytosol)
   Genes: 1346615_._3_._peg_._844

Carotenoid biosynthesis
1. violaxanthin-neoxanthin isomerase (epoxide-opening), EC 5.3.99.9
   Violaxanthin ⇌ Neoxanthin  (cytosol)
   Genes: 1346615_._3_._peg_._1728 or 1346615_._3_._peg_._958
2. violaxanthin-neoxanthin isomerase (epoxide-opening), EC 5.3.99.9
   9'-cis-Neoxanthin ⇌ 9-cis-Violaxanthin  (cytosol)
   Genes: 1346615_._3_._peg_._1728 or 1346615_._3_._peg_._958

Cyanoamino acid metabolism
1. (Z)-phenylacetaldehyde-oxime hydro-lyase, EC 4.99.1.7
   (Z)-Phenylacetaldehyde oxime ⇌ H2O + Benzyl cyanide  (cytosol)
   Genes: 1346615_._3_._peg_._895

Metabolism of xenobiotics by cytochrome P450
1. Trichloroethanol:NAD+ oxidoreductase, EC 1.1.1.1
   NADH + H+ + Chloral hydrate ⇌ H2O + NAD + Trichloroethanol  (cytosol)
   Genes: 1346615_._3_._peg_._1645

Glycosphingolipid biosynthesis - ganglio series
1. CMP-N-acetylneuraminate:alpha-N-acetylneuraminyl-2,3-beta-D-galactoside alpha-2,8-N-acetylneuraminyltransferase, EC 2.4.99.8
   CMP-N-acetylneuraminate + GM3 ⇌ CMP + H+ + GD3  (cytosol)
   Genes: 1346615_._3_._peg_._59

Benzoate degradation
1. 4-Carboxymuconolactone carboxy-lyase, EC 4.1.1.44
   H+ + 4-Carboxymuconolactone → CO2 + 3-oxoadipate-enol-lactone  (cytosol)
   Genes: 1346615_._3_._peg_._1643
2. 4-hydroxybenzoate,NADH:oxygen oxidoreductase (1-hydroxylating, decarboxylating), EC 1.14.13.64
   H2O + NAD + CO2 + Quinol → NADH + O2 + 2 H+ + 4-Hydroxybenzoate  (cytosol)

L-lysine biosynthesis V
1. rxn04658, EC 1.2.1.-
   NADPH + H+ + N2-Acetyl-L-aminoadipyl-delta-phosphate → NADP + Phosphate + N2-Acetyl-L-aminoadipate semialdehyde  (cytosol)
   Genes: 1346615_._3_._peg_._396

Glycerolipid metabolism
1. Glycerol:NAD+ oxidoreductase, EC 1.1.1.-, 1.1.1.1, 1.1.1.21
   NAD + Glycerol ⇌ NADH + H+ + D-Glyceraldehyde  (cytosol)
   Genes: 1346615_._3_._peg_._1645

Drug metabolism - other enzymes
1. 5'-deoxy-5-fluorocytidine aminohydrolase, EC 3.5.4.5
   H2O + H+ + 5'-Deoxy-5-fluorocytidine ⇌ NH3 + Doxifluridine  (cytosol)
   Genes: 1346615_._3_._peg_._56

C5-Branched dibasic acid metabolism
1. methyloxaloacetate carboxy-lyase (2-oxobutanoate-forming), EC 4.1.1.3
   CO2 + 2-Oxobutyrate ⇌ H+ + Methyloxaloacetate  (cytosol)
   Genes: 1346615_._3_._peg_._350 or 1346615_._3_._peg_._351
2. (3S)-citramalyl-CoA hydro-lyase (itaconyl-CoA-forming), EC 4.2.1.56
   L-Citramalyl-CoA ⇌ H2O + Itaconyl-CoA  (cytosol)
   Genes: 1346615_._3_._peg_._261

sedoheptulose bisphosphate bypass
1. ATP:Sedoheptulose 7-phosphate 1-phosphotransferase, EC 2.7.1.11
   ATP + Sedoheptulose7-phosphate ⇌ ADP + H+ + Sedoheptulose 1,7-bisphosphate  (cytosol)
   Genes: 1346615_._3_._peg_._190 or (1346615_._3_._peg_._1395 or 1346615_._3_._peg_._1396)

pentose phosphate pathway (oxidative branch) I
1. D-glucose-6-phosphate:NADP+ 1-oxidoreductase, EC 1.1.1.363, 1.1.1.49
   NADP + D-glucose-6-phosphate ⇌ NADPH + H+ + 6-phospho-D-glucono-1-5-lactone  (cytosol)
   Genes: 1346615_._3_._peg_._1045

Folate biosynthesis
1. 7,8-dihydropteroate:L-glutamate ligase (ADP-forming), EC 6.3.2.12, 6.3.2.17
   ATP + L-Glutamate + Dihydropteroate → ADP + Phosphate + H+ + Dihydrofolate  (cytosol)
   Genes: 1346615_._3_._peg_._540 and 1346615_._3_._peg_._540
2. Tetrahydrofolate:L-glutamate gamma-ligase (ADP-forming), EC 6.3.2.17
   ATP + L-Glutamate + Tetrahydrofolate → ADP + Phosphate + H+ + THF-L-glutamate  (cytosol)
   Genes: 1346615_._3_._peg_._540 and 1346615_._3_._peg_._540

superpathway of pentose and pentitol degradation
1. D-Arabinonate hydro-lyase, EC 4.2.1.5
   D-Arabinonate ⇌ H2O + 2-Dehydro-3-deoxy-D-xylonate  (cytosol)
   Genes: 1346615_._3_._peg_._1108 or 1346615_._3_._peg_._673

enterobacterial common antigen biosynthesis
1. UDP-N-acetyl-D-glucosamine:undecaprenyl-phosphate N-acetyl-D-glucosamine phosphotransferase, EC 2.7.8.33
   UDP-N-acetylglucosamine + Undecaprenylphosphate → UMP + Undecaprenyl diphospho N-acetyl-glucosamine  (cytosol)

glycine betaine biosynthesis IV (from glycine)
1. S-adenosyl-L-methionine:N,N-dimethylglycine N-methyltransferase, EC 2.1.1.-, 2.1.1.157, 2.1.1.161
   S-Adenosyl-homocysteine + H+ + BET → S-Adenosyl-L-methionine + Dimethylglycine  (cytosol)
2. S-adenosyl-L-methionine:sarcosine N-methyltransferase, EC 2.1.1.-, 2.1.1.156, 2.1.1.157
   S-Adenosyl-homocysteine + H+ + Dimethylglycine → S-Adenosyl-L-methionine + Sarcosine  (cytosol)

Fatty acid biosynthesis
1. FabH, EC 2.3.1.180
   CoA + CO2 + Acetoacetyl-ACP → Acetyl-CoA + Malonyl-acyl-carrierprotein-  (cytosol)
2. fatty-acyl-ACP hydrolase, EC 3.1.2.14
   ocdca + ACP → H2O + Octadecanoyl-ACP  (cytosol)

L-isoleucine degradation I
1. (S)-3-methyl-2-oxopentanoate:NAD+ 2-oxidoreductase (CoA-methylbutanoylating), EC 1.2.1.-, 1.2.1.25
   NAD + CoA + 3MOP → NADH + CO2 + 2-Methylbutyryl-CoA  (cytosol)

superpathway of chorismate metabolism
1. 1,4-dihydroxy-2-naphthoate octaprenyltransferase, EC 2.5.1.74
   1-4-Dihydroxy-2-naphthoate + Farnesylfarnesylgeraniol → CO2 + PPi + 2-Demethylmenaquinol 8  (cytosol)
2. S-adenosylmethione:2-demthylmenaquinole methyltransferase (menaquinone 8), EC 2.1.1.163
   S-Adenosyl-L-methionine + 2-Demethylmenaquinol 8 → S-Adenosyl-homocysteine + H+ + Menaquinol 8  (cytosol)

Valine, leucine and isoleucine biosynthesis
1. L-Isoleucine:NAD+ oxidoreductase(deaminating), EC 1.4.1.9
   H2O + NAD + L-Isoleucine → NADH + NH3 + H+ + 3MOP  (cytosol)

L-leucine degradation I
1. 4-methyl-2-oxopentanoate:NAD+ oxidoreductase (CoA-mehtylpropanoylating), EC 1.2.1.25
   NAD + CoA + 4MOP → NADH + CO2 + Isovaleryl-CoA  (cytosol)